One subsystem of RA2 (SystemsBioinformatics/pub-data), a genome-scale metabolic model of Pseudomonas putida KT2440: 7 reactions and 3 genes.

1. Donor:hydrogen-peroxide oxidoreductase, EC 1.11.1.7, 1.11.1.21
   Coniferyl alcohol ⇌ Guaiacyl lignin  (system)
   Genes: PP_3668

2. phenylacrylic acid decarboxylase, EC 4.1.1.102
   4-Coumarate → CO2 + 4-Hydroxystyrene  (system)
   Genes: PP_0548

3. rxn02415, EC 4.1.1.102
   Caffeate → CO2 + 3,4-Dihydroxystyrene  (system)
   Genes: PP_0548

4. Donor:hydrogen-peroxide oxidoreductase, EC 1.11.1.7, 1.11.1.21
   Sinapyl alcohol ⇌ Syringyl lignin  (system)
   Genes: PP_3668

5. Donor:hydrogen-peroxide oxidoreductase, EC 1.11.1.7, 1.11.1.21
   4-Coumaryl alcohol ⇌ p-Hydroxyphenyl lignin  (system)
   Genes: PP_3668

6. beta-D-Glucosyl-2-coumarinate glucohydrolase, EC 3.2.1.21
   H2O + cis-beta-D-Glucosyl-2-hydroxycinnamate ⇌ D-Glucose + cis-2-Hydroxycinnamate  (system)
   Genes: PP_1403

7. donor:hydrogen-peroxide oxidoreductase, EC 1.11.1.7, 1.11.1.21
   5-Hydroxyconiferyl alcohol → 5-Hydroxy-guaiacyl lignin  (system)
   Genes: PP_3668

Genes: PP_3668, PP_0548, PP_1403

Subsystem: Phenylpropanoid biosynthesis